A KEGG organism pathway
Organism: Paraburkholderia kirstenboschensis (Prokaryotes > Bacteria > Betaproteobacteria > Paraburkholderia)
The steps and any description are KEGG's general ones. This genome's genes are matched to them by orthology.

[Reaction sequence 1]
1) Benzoate => (1R,6S)-1,6-Dihydroxycyclohexa-2,4-diene-1-carboxylate. Benzoate + NADH + H+ + Oxygen <=> (1R,6S)-1,6-Dihydroxycyclohexa-2,4-diene-1-carboxylate + NAD+ (R05621, EC 1.14.12.10). Catalysed by benzoate/toluate 1,2-dioxygenase subunit alpha: RW095_28355; benzoate/toluate 1,2-dioxygenase subunit beta: benB (RW095_28360); benzoate/toluate 1,2-dioxygenase reductase component: benC (RW095_28365).
2) (1R,6S)-1,6-Dihydroxycyclohexa-2,4-diene-1-carboxylate => Catechol. (1R,6S)-1,6-Dihydroxycyclohexa-2,4-diene-1-carboxylate + NAD+ <=> Catechol + NADH + CO2 + H+ (R00813, EC 1.3.1.25). Catalysed by dihydroxycyclohexadiene carboxylate dehydrogenase: benD (RW095_28370).
3) New starting compound: Toluate => cis-1,2-Dihydroxy-4-methylcyclohexa-3,5-diene-1-carboxylate. Toluate + Oxygen + NADH + H+ <=> cis-1,2-Dihydroxy-4-methylcyclohexa-3,5-diene-1-carboxylate + NAD+ (R05290, EC 1.14.12.-). Catalysed by benzoate/toluate 1,2-dioxygenase subunit alpha: RW095_28355; benzoate/toluate 1,2-dioxygenase subunit beta: benB; benzoate/toluate 1,2-dioxygenase reductase component: benC.
4) cis-1,2-Dihydroxy-4-methylcyclohexa-3,5-diene-1-carboxylate => 4-Methylcatechol. cis-1,2-Dihydroxy-4-methylcyclohexa-3,5-diene-1-carboxylate + NAD+ <=> 4-Methylcatechol + CO2 + NADH + H+ (R05292, EC 1.3.1.67). Catalysed by dihydroxycyclohexadiene carboxylate dehydrogenase: benD.
5) New starting compound: o-Toluate => 1,2-Dihydroxy-6-methylcyclohexa-3,5-dienecarboxylate. o-Toluate + Oxygen + NADH + H+ <=> 1,2-Dihydroxy-6-methylcyclohexa-3,5-dienecarboxylate + NAD+ (R05428, EC 1.14.12.-). Catalysed by benzoate/toluate 1,2-dioxygenase subunit alpha: RW095_28355; benzoate/toluate 1,2-dioxygenase subunit beta: benB; benzoate/toluate 1,2-dioxygenase reductase component: benC.
6) 1,2-Dihydroxy-6-methylcyclohexa-3,5-dienecarboxylate => 2,3-Dihydroxytoluene. 1,2-Dihydroxy-6-methylcyclohexa-3,5-dienecarboxylate + NAD+ <=> 2,3-Dihydroxytoluene + NADH + CO2 + H+ (R05314, EC 1.3.1.68). Catalysed by dihydroxycyclohexadiene carboxylate dehydrogenase: benD.
7) New starting compound: m-Methylbenzoate => 1,6-Dihydroxy-5-methylcyclohexa-2,4-dienecarboxylate. m-Methylbenzoate + NADH + Oxygen + H+ <=> 1,6-Dihydroxy-5-methylcyclohexa-2,4-dienecarboxylate + NAD+ (R05665, EC 1.14.12.-). Catalysed by benzoate/toluate 1,2-dioxygenase subunit alpha: RW095_28355; benzoate/toluate 1,2-dioxygenase subunit beta: benB; benzoate/toluate 1,2-dioxygenase reductase component: benC.
8) 1,6-Dihydroxy-5-methylcyclohexa-2,4-dienecarboxylate => 2,3-Dihydroxytoluene. 1,6-Dihydroxy-5-methylcyclohexa-2,4-dienecarboxylate + NAD+ <=> 2,3-Dihydroxytoluene + CO2 + NADH + H+ (R05309, EC 1.3.1.-). Catalysed by dihydroxycyclohexadiene carboxylate dehydrogenase: benD.

[Reaction sequence 2]
1) 3,4-Dihydroxyphenylacetate => 2-Hydroxy-5-carboxymethylmuconate semialdehyde. 3,4-Dihydroxyphenylacetate + Oxygen <=> 2-Hydroxy-5-carboxymethylmuconate semialdehyde (R03303, EC 1.13.11.15). Catalysed by 3,4-dihydroxyphenylacetate 2,3-dioxygenase: hpaD (RW095_10795).
2) 2-Hydroxy-5-carboxymethylmuconate semialdehyde => 5-Carboxymethyl-2-hydroxymuconate. 2-Hydroxy-5-carboxymethylmuconate semialdehyde + NAD+ + H2O <=> 5-Carboxymethyl-2-hydroxymuconate + NADH + H+ (R04418, EC 1.2.1.60). Catalysed by 5-carboxymethyl-2-hydroxymuconic-semialdehyde dehydrogenase: hpaE (RW095_10790).
3) 5-Carboxymethyl-2-hydroxymuconate <=> 5-Carboxy-2-oxohept-3-enedioate (R04379, EC 5.3.3.10). Catalysed by 5-carboxymethyl-2-hydroxymuconate isomerase: RW095_10800.
4) 5-Carboxy-2-oxohept-3-enedioate => 2-Hydroxyhepta-2,4-dienedioate. 5-Carboxy-2-oxohept-3-enedioate <=> 2-Hydroxyhepta-2,4-dienedioate + CO2 (R04380, EC 4.1.1.68). Catalysed by 5-oxopent-3-ene-1,2,5-tricarboxylate decarboxylase / 2-hydroxyhepta-2,4-diene-1,7-dioate isomerase: RW095_10780, RW095_10785.
5) 2-Hydroxyhepta-2,4-dienedioate => 2-Oxohept-3-enedioate. 2-Oxohept-3-enedioate <=> 2-Hydroxyhepta-2,4-dienedioate (R04134, EC 5.3.3.-). Catalysed by 5-oxopent-3-ene-1,2,5-tricarboxylate decarboxylase / 2-hydroxyhepta-2,4-diene-1,7-dioate isomerase: RW095_10780, RW095_10785.

[Reaction sequence 3]
1) Catechol => cis,cis-Muconate. Catechol + Oxygen <=> cis,cis-Muconate (R00817, EC 1.13.11.1). Catalysed by catechol 1,2-dioxygenase: catA (RW095_28350).
2) cis,cis-Muconate <=> (S)-5-Oxo-2,5-dihydrofuran-2-acetate (R06989, EC 5.5.1.1). Catalysed by muconate cycloisomerase: RW095_28340.
3) (S)-5-Oxo-2,5-dihydrofuran-2-acetate <=> 2-Oxo-2,3-dihydrofuran-5-acetate (R06990, EC 5.3.3.4). Catalysed by muconolactone D-isomerase: catC (RW095_02640), catC (RW095_28335).
4) 2-Oxo-2,3-dihydrofuran-5-acetate => 3-Oxoadipate. 2-Oxo-2,3-dihydrofuran-5-acetate + H2O <=> 3-Oxoadipate (R02991, EC 3.1.1.24). Catalysed by 3-oxoadipate enol-lactonase: pcaD (RW095_17575), RW095_36245.

[Further reactions]
* 2-Hydroxymuconate <=> gamma-Oxalocrotonate (R03966, EC 5.3.2.6). Catalysed by 4-oxalocrotonate tautomerase: RW095_01960, RW095_09280, RW095_11690.
* 2-Hydroxy-2,4-pentadienoate => 4-Hydroxy-2-oxopentanoate. 2-Hydroxy-2,4-pentadienoate + H2O <=> 4-Hydroxy-2-oxopentanoate (R02601, EC 4.2.1.80). Catalysed by 2-keto-4-pentenoate hydratase: RW095_15340, RW095_28960.
* 4-Hydroxy-2-oxopentanoate => Pyruvate + Acetaldehyde. Acetaldehyde + Pyruvate <=> 4-Hydroxy-2-oxopentanoate (R00750, EC 4.1.3.39). Catalysed by 4-hydroxy 2-oxovalerate aldolase: dmpG (RW095_04160).
* Acetaldehyde => Acetyl-CoA. Acetaldehyde + CoA + NAD+ <=> Acetyl-CoA + NADH + H+ (R00228, EC 1.2.1.10). Catalysed by acetaldehyde dehydrogenase: RW095_04155.
* 2-Hydroxy-5-methyl-cis,cis-muconate <=> 2-Oxo-5-methyl-cis-muconate (R05389, EC 5.3.2.6). Catalysed by 4-oxalocrotonate tautomerase: RW095_01960, RW095_09280, RW095_11690.
* trans-3-Hydroxycinnamate => trans-2,3-Dihydroxycinnamate. trans-3-Hydroxycinnamate + Oxygen + NADH + H+ <=> trans-2,3-Dihydroxycinnamate + H2O + NAD+ (R06787, EC 1.14.13.127). Catalysed by 3-(3-hydroxy-phenyl)propionate hydroxylase: RW095_13360, RW095_21035.
* Naphthalene => cis-1,2-Dihydronaphthalene-1,2-diol. Naphthalene + Oxygen + NADH + H+ <=> cis-1,2-Dihydronaphthalene-1,2-diol + NAD+ (R02968, EC 1.14.12.12). Catalysed by naphthalene 1,2-dioxygenase ferredoxin component: RW095_30740.
* 4-Methylcatechol => 3-Methyl-cis,cis-hexadienedioate. 4-Methylcatechol + Oxygen <=> 3-Methyl-cis,cis-hexadienedioate (R05299, EC 1.13.11.1). Catalysed by catechol 1,2-dioxygenase: catA.
* 3-Methyl-cis,cis-hexadienedioate <=> 3-Methylmuconolactone (R09229, EC 5.5.1.1). Catalysed by muconate cycloisomerase: RW095_28340.
* Toluate => cis-1,2-Dihydroxy-4-methylcyclohexa-3,5-diene-1-carboxylate. Toluate + Oxygen + NADPH + H+ <=> cis-1,2-Dihydroxy-4-methylcyclohexa-3,5-diene-1-carboxylate + NADP+ (R05291, EC 1.14.12.-). Catalysed by benzoate/toluate 1,2-dioxygenase subunit alpha: RW095_28355; benzoate/toluate 1,2-dioxygenase subunit beta: benB; benzoate/toluate 1,2-dioxygenase reductase component: benC.
* cis-1,2-Dihydroxy-4-methylcyclohexa-3,5-diene-1-carboxylate => 4-Methylcatechol. cis-1,2-Dihydroxy-4-methylcyclohexa-3,5-diene-1-carboxylate + NADP+ <=> 4-Methylcatechol + CO2 + NADPH + H+ (R05293, EC 1.3.1.67). Catalysed by dihydroxycyclohexadiene carboxylate dehydrogenase: benD.
* 3,4-Dihydroxybenzoate => 3-Carboxy-cis,cis-muconate. 3,4-Dihydroxybenzoate + Oxygen <=> 3-Carboxy-cis,cis-muconate (R01631, EC 1.13.11.3). Catalysed by protocatechuate 3,4-dioxygenase, alpha subunit: pcaG (RW095_12865); protocatechuate 3,4-dioxygenase, beta subunit: pcaH (RW095_12860).
* 3-Carboxy-cis,cis-muconate => 2-Carboxy-2,5-dihydro-5-oxofuran-2-acetate. 2-Carboxy-2,5-dihydro-5-oxofuran-2-acetate <=> 3-Carboxy-cis,cis-muconate (R03307, EC 5.5.1.2). Catalysed by 3-carboxy-cis,cis-muconate cycloisomerase: RW095_02885, RW095_17570.
* 2-Carboxy-2,5-dihydro-5-oxofuran-2-acetate => 2-Oxo-2,3-dihydrofuran-5-acetate. 2-Carboxy-2,5-dihydro-5-oxofuran-2-acetate <=> 2-Oxo-2,3-dihydrofuran-5-acetate + CO2 (R03470, EC 4.1.1.44). Catalysed by 4-carboxymuconolactone decarboxylase: RW095_01070, RW095_14635, pcaC (RW095_17580), RW095_20525, RW095_27285.
* 4-Hydroxybenzoate => 3,4-Dihydroxybenzoate. 4-Hydroxybenzoate + Oxygen + NADPH + H+ <=> 3,4-Dihydroxybenzoate + NADP+ + H2O (R01298, EC 1.14.13.2). Catalysed by p-hydroxybenzoate 3-monooxygenase: RW095_28830.
* Benzoate => (1R,6S)-1,6-Dihydroxycyclohexa-2,4-diene-1-carboxylate. Benzoate + NADPH + H+ + Oxygen <=> (1R,6S)-1,6-Dihydroxycyclohexa-2,4-diene-1-carboxylate + NADP+ (R05622, EC 1.14.12.10). Catalysed by benzoate/toluate 1,2-dioxygenase subunit alpha: RW095_28355; benzoate/toluate 1,2-dioxygenase subunit beta: benB; benzoate/toluate 1,2-dioxygenase reductase component: benC.
* Phenol => 4-Hydroxybenzoate. 4-Hydroxybenzoate <=> Phenol + CO2 (R01238, EC 4.1.1.61). Catalysed by flavin prenyltransferase: RW095_33260.
* epsilon-Caprolactone => 6-Hydroxyhexanoic acid. epsilon-Caprolactone + H2O <=> 6-Hydroxyhexanoic acid (R03751, EC 3.1.1.17, 3.1.1.83). Catalysed by gluconolactonase: RW095_01955, RW095_06470, RW095_17400; epsilon-lactone hydrolase: RW095_37105.
* 2-Chloromaleylacetate => 2-Maleylacetate. 2-Chloromaleylacetate + NADH <=> 2-Maleylacetate + NAD+ + Cl- (R05355, EC 1.3.1.32). Catalysed by maleylacetate reductase: RW095_29885.
* (4R,7R)-4-Isopropenyl-7-methyl-2-oxo-oxepanone => (3R)-6-Hydroxy-3-isopropenyl-heptanoate. (4R,7R)-4-Isopropenyl-7-methyl-2-oxo-oxepanone + H2O <=> (3R)-6-Hydroxy-3-isopropenyl-heptanoate (R06390, EC 3.1.1.83). Catalysed by epsilon-lactone hydrolase: RW095_37105.
* 3-(3-Hydroxyphenyl)propanoic acid => 3-(2,3-Dihydroxyphenyl)propanoate. 3-(3-Hydroxyphenyl)propanoic acid + Oxygen + NADH + H+ <=> 3-(2,3-Dihydroxyphenyl)propanoate + H2O + NAD+ (R06786, EC 1.14.13.127). Catalysed by 3-(3-hydroxy-phenyl)propionate hydroxylase: RW095_13360, RW095_21035.
* 1-Methylnaphthalene => cis-1,2-Dihydroxy-1,2-dihydro-8-methylnaphthalene. 1-Methylnaphthalene + Oxygen + NADH + H+ <=> cis-1,2-Dihydroxy-1,2-dihydro-8-methylnaphthalene + NAD+ (R06909, EC 1.14.12.12). Catalysed by naphthalene 1,2-dioxygenase ferredoxin component: RW095_30740.
* 1-Hydroxymethylnaphthalene => 1-Naphthaldehyde. 1-Hydroxymethylnaphthalene + NAD+ <=> 1-Naphthaldehyde + NADH + H+ (R06917, EC 1.1.1.1). Catalysed by S-(hydroxymethyl)glutathione dehydrogenase / alcohol dehydrogenase: RW095_31910; alcohol dehydrogenase, propanol-preferring: RW095_20050, adhP (RW095_20115).
* (2-Naphthyl)methanol => 2-Naphthaldehyde. (2-Naphthyl)methanol + NAD+ <=> 2-Naphthaldehyde + NADH + H+ (R06927, EC 1.1.1.1). Catalysed by S-(hydroxymethyl)glutathione dehydrogenase / alcohol dehydrogenase: RW095_31910; alcohol dehydrogenase, propanol-preferring: RW095_20050, adhP.
* Nitrobenzene => Catechol. Nitrobenzene + Oxygen + NADH + H+ <=> Catechol + Nitrite + NAD+ (R07706, EC 1.14.12.23). Catalysed by naphthalene 1,2-dioxygenase ferredoxin component: RW095_30740.
* 2-Bromomaleylacetate => 2-Maleylacetate. 2-Bromomaleylacetate + NADH + H+ <=> 2-Maleylacetate + NAD+ + Bromide (R07781, EC 1.3.1.32). Catalysed by maleylacetate reductase: RW095_29885.
* 2-Fluorobenzoate => 6-Fluorocyclohexadiene-cis,cis-1,2-diol-1-carboxylate. 2-Fluorobenzoate + NADH + H+ + Oxygen <=> 6-Fluorocyclohexadiene-cis,cis-1,2-diol-1-carboxylate + NAD+ (R08101, EC 1.14.12.10). Catalysed by benzoate/toluate 1,2-dioxygenase subunit alpha: RW095_28355; benzoate/toluate 1,2-dioxygenase subunit beta: benB; benzoate/toluate 1,2-dioxygenase reductase component: benC.
* 3-Fluorobenzoate => 5-Fluorocyclohexadiene-cis,cis-1,2-diol-1-carboxylate. 3-Fluorobenzoate + NADH + H+ + Oxygen <=> 5-Fluorocyclohexadiene-cis,cis-1,2-diol-1-carboxylate + NAD+ (R08109, EC 1.14.12.10). Catalysed by benzoate/toluate 1,2-dioxygenase subunit alpha: RW095_28355; benzoate/toluate 1,2-dioxygenase subunit beta: benB; benzoate/toluate 1,2-dioxygenase reductase component: benC.
* 5-Fluorocyclohexadiene-cis,cis-1,2-diol-1-carboxylate => 4-Fluorocatechol. 5-Fluorocyclohexadiene-cis,cis-1,2-diol-1-carboxylate + NAD+ <=> 4-Fluorocatechol + NADH + CO2 + H+ (R08112, EC 1.3.1.25). Catalysed by dihydroxycyclohexadiene carboxylate dehydrogenase: benD.
* 4-Fluorobenzoate => 4-Fluorocyclohexadiene-cis,cis-1,2-diol-1-carboxylate. 4-Fluorobenzoate + NADH + H+ + Oxygen <=> 4-Fluorocyclohexadiene-cis,cis-1,2-diol-1-carboxylate + NAD+ (R08110, EC 1.14.12.10). Catalysed by benzoate/toluate 1,2-dioxygenase subunit alpha: RW095_28355; benzoate/toluate 1,2-dioxygenase subunit beta: benB; benzoate/toluate 1,2-dioxygenase reductase component: benC.
* 4-Fluorocyclohexadiene-cis,cis-1,2-diol-1-carboxylate => 4-Fluorocatechol. 4-Fluorocyclohexadiene-cis,cis-1,2-diol-1-carboxylate + NAD+ <=> 4-Fluorocatechol + NADH + CO2 + H+ (R08113, EC 1.3.1.25). Catalysed by dihydroxycyclohexadiene carboxylate dehydrogenase: benD.
* 2,4-Dinitrotoluene => 4-Methyl-5-nitrocatechol. 2,4-Dinitrotoluene + NADH + Oxygen + H+ <=> 4-Methyl-5-nitrocatechol + NAD+ + Nitrite (R09233, EC 1.14.12.24). Catalysed by naphthalene 1,2-dioxygenase ferredoxin component: RW095_30740.

The pathway described above: Degradation of aromatic compounds - Paraburkholderia kirstenboschensis
KEGG pathway pkf01220
Class: Pathway map

[Modules complete in this genome]
* Homoprotocatechuate degradation, homoprotocatechuate => 2-oxohept-3-enedioate (M00533)
* Benzoate degradation, benzoate => catechol / methylbenzoate => methylcatechol (M00551)
* Catechol ortho-cleavage, catechol => 3-oxoadipate (M00568)
